One subsystem of Path2Models BMID000000140291, a genome-scale metabolic model of Bacillus cereus (strain ATCC 14579 / DSM 31): 4 reactions and 9 genes.
The model assigns no subsystems; reactions are grouped by the KEGG pathway of their KEGG reaction, so a group may be only a fragment of its pathway. Arrows are two-way because the pipeline did not curate directions.

reaction | equation | compartment | EC | gene rule | PMID
Homogentisate:oxygen 1,2-oxidoreductase (decyclizing) | H(+) + 4-maleylacetoacetate ⇌ homogentisate + dioxygen | intracellular | 1.13.11.5 | BC0254 or MetaCyc_GJEU_256_MONOMER | -
2-phenylacetamide amidohydrolase | H(+) + H2O + 2-phenylacetamide ⇌ H(+) + NH4(+) + phenylacetate | intracellular | 3.5.1.4 | BC2054 or BC2537 | -
R05551 | H2O + acrylamide ⇌ acrylate + NH4(+) | intracellular | 3.5.1.4, 3.5.1.49 | BC2054 or BC2537 or MetaCyc_GJEU_1579_MONOMER or MetaCyc_GJEU_2054_MONOMER or MetaCyc_GJEU_2537_MONOMER | -
4-fumarylacetoacetate fumarylhydrolase | H2O + 4-fumarylacetoacetate(2-) ⇌ H(+) + acetoacetate + fumarate(2-) | intracellular | 3.7.1.2 | MetaCyc_GJEU_1147_MONOMER or MetaCyc_GJEU_255_MONOMER | -

Subsystem: Styrene degradation